formaldehyde oxidation I in Faecalibacterium taiwanense
Subsystem of faecalibacterium_taiwanense (brovolia/bacmodel), a genome-scale metabolic model of Faecalibacterium taiwanense. It holds 4 reactions and 2 genes.

reaction | equation | compartment | EC | gene rule | PMID
rxn00558_c0: D-glucose-6-phosphate aldose-ketose-isomerase | D-glucose-6-phosphate ⇌ D-fructose-6-phosphate | cytosol | 5.3.1.9 | scaffold1_size448814_269 or scaffold8_size144476_58 | -
rxn02380_c0: beta-D-Glucose 6-phosphate ketol-isomerase | beta-D-Glucose 6-phosphate ⇌ D-fructose-6-phosphate | cytosol | 5.3.1.9 | scaffold1_size448814_269 or scaffold8_size144476_58 | -
rxn01977_c0: alpha-D-Glucose 6-phosphate ketol-isomerase | D-glucose-6-phosphate ⇌ beta-D-Glucose 6-phosphate | cytosol | 5.3.1.9 | scaffold1_size448814_269 or scaffold8_size144476_58 | -
rxn15364_c0: alpha-D-Glucose 6-phosphate ketol-isomerase | 6-O-phosphonato-alpha-D-glucopyranose ⇌ 6-O-phosphonato-beta-D-fructofuranose | cytosol | 5.3.1.9 | scaffold1_size448814_269 or scaffold8_size144476_58 | -